Model Exported from COBRA Toolbox (emilpaulitz/PCM): chlorophyll degradation
Organism: an organism or community that the file does not name
8 reactions and 3 genes.

reaction | equation | compartment | EC | gene rule | PMID
R08921: pheophorbide-a,ferredoxin:oxygen oxidoreductase (biladiene-forming) | O2, oxygen + 2 H+, proton + 2 Reduced ferredoxin + Pheophorbide a + 1.58349 prot_Q9FYC2 -> 2 Oxidized ferredoxin + Red chlorophyll catabolite | chloroplast | 1.14.15.17 | At3g44880 | -
R09032: primary fluorescent chlorophyll catabolite:ferredoxin oxidoreductase | 2 Oxidized ferredoxin + Primary fluorescent chlorophyll catabolite + 23.6725 prot_Q8LDU4 -> 2 H+, proton + 2 Reduced ferredoxin + Red chlorophyll catabolite | chloroplast | 1.3.7.12 | At4g37000 | -
R09032_REV: primary fluorescent chlorophyll catabolite:ferredoxin oxidoreductase (reversible) | 2 H+, proton + 2 Reduced ferredoxin + Red chlorophyll catabolite + 22.9377 prot_Q8LDU4 -> 2 Oxidized ferredoxin + Primary fluorescent chlorophyll catabolite | chloroplast | 1.3.7.12 | At4g37000 | -
Tr_chlCat: Transport of primary fluorescent chlorophyll catabolite to rest of the cell | Primary fluorescent chlorophyll catabolite [chloroplast] -> Primary fluorescent chlorophyll catabolite [cytosol] | several | - | - | -
R09033: chlorophyllide magnesium-lyase (pheophorbide-forming) | 4 H+, proton + Chlorophyllide a + 0.369702 prot_Q66WT5 -> Magnesium_cation + Pheophorbide a | chloroplast | 4.99.1.10 | At4g11910 | -
R09033_REV: chlorophyllide magnesium-lyase (pheophorbide-forming) (reversible) | Magnesium_cation + Pheophorbide a + 6.94061 prot_Q66WT5 -> 4 H+, proton + Chlorophyllide a | chloroplast | 4.99.1.10 | At4g11910 | -
R11228_REV: (reversible) | Red chlorophyll catabolite + 0.448082 prot_standard -> H2O, water + Epoxypheophorbide a | chloroplast | 1.14.15.17 | - | -
R11228 | H2O, water + Epoxypheophorbide a + 0.448082 prot_standard -> Red chlorophyll catabolite | chloroplast | 1.14.15.17 | - | -